Drug metabolism in Campylobacter coli Z156
Subsystem of AGORA2 Campylobacter coli Z156, a genome-scale metabolic model of Campylobacter coli Z156, version 2.01. It holds 4 reactions and 3 genes.

- Chloramphenicol + H+ + NADPH <=> H2O + NADP+ + Nitrosochloramphenicol in the cytosol. Chloramphenicol Microbiota nitroreduction, encoded by 887313.3.1347.peg or 887313.3.1348.peg or 887313.3.1349.peg.
- 4 H+ [cytosol] + 0.5 O2 [cytosol] + Ubiquinol-8 [cytosol] => H2O [cytosol] + 4 H+ [periplasm] + Ubiquinone-8 [cytosol]. Cytochrome Cbb3 oxidase (Ubiquinol), periplasmatic, no gene assigned.
- Clonazepam + 3 H+ + 3 NADPH <=> 7-Aminoclonazepam + 2 H2O + 3 NADP+ in the cytosol. Clonazepam Microbiota nitroreduction, encoded by 887313.3.1347.peg or 887313.3.1348.peg or 887313.3.1349.peg.
- 3 H+ + 3 NADPH + Nitrazepam, Benzalin, Neozepam <=> 7-Amino Nitrozepam + 2 H2O + 3 NADP+ in the cytosol. Nitrazepam Microbiota nitroreduction, encoded by 887313.3.1347.peg or 887313.3.1348.peg or 887313.3.1349.peg.

Genes: 887313.3.1347.peg, 887313.3.1348.peg, 887313.3.1349.peg